Primary amine metabolism in Escherichia coli KTE236
Subsystem of AGORA2 Escherichia coli KTE236, a genome-scale metabolic model of Escherichia coli KTE236, version 2.01. It holds 3 reactions and 4 genes.

- p-Hydroxyphenylethanolamine <-> (4-hydroxyphenyl)acetaldehyde + Ammonium in the cytosol. Octopamine hydro-lyase (deaminating), encoded by WP_001551380.1 or A197_RS08905.
- Flavin adenine dinucleotide oxidized + Water + trimethylamine -> Flavin adenine dinucleotide reduced + proton + Trimethylamine N-oxide in the cytosol. NADH:trimethylamine-N-oxide oxidoreductase, irreversible, encoded by A197_RS16090 or A197_RS10900.
- 2 proton + Nicotinamide adenine dinucleotide - reduced + Trimethylamine N-oxide -> Water + Nicotinamide adenine dinucleotide + trimethylamine in the cytosol. NADH:trimethylamine-N-oxide oxidorductase, irreversible, encoded by A197_RS10900 or A197_RS16090.

Genes: A197_RS16090, A197_RS10900, WP_001551380.1, A197_RS08905